One subsystem of ecModel (SysBioChalmers/EnzymeConstrained_humanModels), a genome-scale metabolic model of Homo sapiens: 3258 reactions and 332 genes (part 8 of 14).

- ATP [mitochondria] + dCTP [cytosol] → ATP [cytosol] + dCTP [mitochondria]. HMR_7846, encoded by SLC25A19.
- leukotriene E4 [cytosol] → leukotriene E4 [peroxisome]. HMR_1286, no gene assigned.
- ATP [cytosol] + H2O [cytosol] + propanoyl-CoA [cytosol] → ADP [cytosol] + Pi [cytosol] + propanoyl-CoA [peroxisome]. HMR_3008, encoded by IDH3G or PDZD4 or ABCD1 or SLC6A8 or SSR4 or BCAP31 or PLXNB3 or L1CAM.
- (13Z)-eicosenoyl-CoA [cytosol] + ATP [cytosol] + H2O [cytosol] → (13Z)-eicosenoyl-CoA [peroxisome] + ADP [cytosol] + Pi [cytosol]. HMR_3017, encoded by IDH3G or PDZD4 or ABCD1 or SLC6A8 or SSR4 or BCAP31 or PLXNB3 or L1CAM.
- (15Z)-tetracosenoyl-CoA [cytosol] → (15Z)-tetracosenoyl-CoA [peroxisome]. HMR_3020, encoded by ABCD1.
- hexacosenoyl-CoA [cytosol] → hexacosenoyl-CoA [peroxisome]. HMR 3023, encoded by ABCD1.
- AMP [peroxisome] + ATP [cytosol] → AMP [cytosol] + ATP [peroxisome]. HMR_3473, encoded by SLC25A17.
- NH3 [cytosol] → NH3 [nucleus]. HMR_4277, no gene assigned.
- SAM [cytosol] → SAM [nucleus]. HMR_7765, no gene assigned.
- SAH [cytosol] → SAH [nucleus]. HMR_7767, no gene assigned.
- GTP [cytosol] → GTP [nucleus]. HMR_7792, no gene assigned.
- N6,N6,N6-trimethyl-L-lysine [nucleus] → N6,N6,N6-trimethyl-L-lysine [endoplasmic reticulum]. HMR_8028, no gene assigned.
- chitobiose [extracellular] → chitobiose [lysosome]. HMR_3987, no gene assigned.
- Pi [lysosome] → Pi [cytosol]. HMR_5047, encoded by SLC25A19.
- arginine [lysosome] → arginine [cytosol]. HMR_5048, encoded by SLC36A1.
- asparagine [lysosome] → asparagine [cytosol]. HMR_5049, encoded by SLC36A1.
- aspartate [lysosome] → aspartate [cytosol]. HMR_5050, encoded by SLC36A1.
- cysteine [lysosome] → cysteine [cytosol]. HMR_5051, encoded by SLC36A1.
- glutamine [lysosome] → glutamine [cytosol]. HMR_5052, encoded by SLC36A1.
- histidine [lysosome] → histidine [cytosol]. HMR_5054, encoded by SLC36A1.
- leucine [lysosome] → leucine [cytosol]. HMR_5055, encoded by SLC36A1.
- lysine [lysosome] → lysine [cytosol]. HMR_5056, encoded by SLC36A1.
- methionine [lysosome] → methionine [cytosol]. HMR_5057, encoded by SLC36A1.
- phenylalanine [lysosome] → phenylalanine [cytosol]. HMR_5058, encoded by SLC36A1.
- serine [lysosome] → serine [cytosol]. HMR_5060, encoded by SLC36A1.
- tryptophan [lysosome] → tryptophan [cytosol]. HMR_5061, encoded by SLC36A1.
- tyrosine [lysosome] → tyrosine [cytosol]. HMR_5062, encoded by SLC36A1.
- valine [lysosome] → valine [cytosol]. HMR_5063, encoded by SLC36A1.
- isoleucine [lysosome] → isoleucine [cytosol]. HMR_5065, encoded by SLC36A1.
- threonine [lysosome] → threonine [cytosol]. HMR_5066, encoded by SLC36A1.
- glutamate [lysosome] → glutamate [cytosol]. HMR_5067, encoded by SLC36A1.
- antichymotrypsin [extracellular] → antichymotrypsin [lysosome]. HMR_5199, no gene assigned.
- antitrypsin [extracellular] → antitrypsin [lysosome]. HMR_5201, no gene assigned.
- haptoglobin [extracellular] → haptoglobin [lysosome]. HMR_5214, no gene assigned.
- heparan sulfate proteoglycan [extracellular] → heparan sulfate proteoglycan [lysosome]. HMR_7224, no gene assigned.
- keratan sulfate I [extracellular] → keratan sulfate I [lysosome]. HMR_7374, no gene assigned.
- keratan sulfate II (core 2-linked) [extracellular] → keratan sulfate II (core 2-linked) [lysosome]. HMR_7454, no gene assigned.
- keratan sulfate II (core 4-linked) [extracellular] → keratan sulfate II (core 4-linked) [lysosome]. HMR_7483, no gene assigned.
- chondroitin sulfate A (GalNAc4S-GlcA) proteoglycan [extracellular] → chondroitin sulfate A (GalNAc4S-GlcA) proteoglycan [lysosome]. HMR_7500, no gene assigned.
- chondroitin sulfate B - dermatan sulfate (IdoA2S-GalNAc4S) proteoglycan [extracellular] → chondroitin sulfate B - dermatan sulfate (IdoA2S-GalNAc4S) proteoglycan [lysosome]. HMR_7512, no gene assigned.
- chondroitin sulfate C (GalNAc6S-GlcA) proteoglycan [extracellular] → chondroitin sulfate C (GalNAc6S-GlcA) proteoglycan [lysosome]. HMR_7524, no gene assigned.
- chondroitin sulfate D (GlcNAc6S-GlcA2S) proteoglycan [extracellular] → chondroitin sulfate D (GlcNAc6S-GlcA2S) proteoglycan [lysosome]. HMR_7540, no gene assigned.
- chondroitin sulfate E (GalNAc4,6diS-GlcA) proteoglycan [extracellular] → chondroitin sulfate E (GalNAc4,6diS-GlcA) proteoglycan [lysosome]. HMR_7556, no gene assigned.
- PA6 [extracellular] → PA6 [lysosome]. HMR_7581, no gene assigned.
- n2m2nmasn [extracellular] → n2m2nmasn [lysosome]. HMR_7584, no gene assigned.
- AMP [cytosol] → AMP [lysosome]. HMR 7711, no gene assigned.
- CMP [cytosol] → CMP [lysosome]. HMR 7720, no gene assigned.
- CoA [cytosol] → CoA [lysosome]. HMR_7730, no gene assigned.
- H2O2 [cytosol] → H2O2 [lysosome]. HMR_7762, no gene assigned.
- ATP [cytosol] + 4 H+ [cytosol] + H2O [cytosol] → ADP [cytosol] + 4 H+ [lysosome] + Pi [cytosol]. HMR_7799, encoded by ATP6V0A1 or ATP6V1H or ATP6AP1 or TCIRG1 or ATP6V0B or ATP6V0D1 or ATP6V0A2 or ATP6V0C.
- 10-formyl-THF-glu(7) [cytosol] → 10-formyl-THF-glu(7) [lysosome]. HMR_7924, no gene assigned.
- heptaglutamyl-folate(DHF) [cytosol] → heptaglutamyl-folate(DHF) [lysosome]. HMR_8125, no gene assigned.
- heptaglutamyl-folate(THF) [cytosol] → heptaglutamyl-folate(THF) [lysosome]. HMR_8127, no gene assigned.
- CDP-diacylglycerol-LD-PI pool [lysosome] → CDP-diacylglycerol-LD-PI pool [endoplasmic reticulum]. HMR_0612, no gene assigned.
- PC-LD pool [lysosome] → PC-LD pool [endoplasmic reticulum]. HMR_5251, no gene assigned.
- PC-LD pool [endoplasmic reticulum] → PC-LD pool [cytosol]. (reversible), encoded by PCTP.
- ATP [cytosol] + H2O [cytosol] + PC-LD pool [cytosol] → ADP [cytosol] + PC-LD pool [extracellular] + Pi [cytosol]. HMR_0476, encoded by ABCA1.
- PC-LD pool [cytosol] → PC-LD pool [Golgi apparatus]. HMR_0734, no gene assigned.
- PC-LD pool [Golgi apparatus] → PC-LD pool [cytosol]. (reversible), no gene assigned.
- PC-LD pool [cytosol] → PC-LD pool [endoplasmic reticulum]. HMR_0461, encoded by PCTP.
- ATP [cytosol] + H2O [cytosol] + PC-LD pool [cytosol] → ADP [cytosol] + H+ [cytosol] + PC-LD pool [extracellular] + Pi [cytosol]. Phosphatidylcholine Transporter, encoded by ABCA1.
- PE-LD pool [lysosome] → PE-LD pool [endoplasmic reticulum]. HMR_5252, no gene assigned.
- H2O [cytosol] → H2O [Golgi apparatus]. HMR_4892, no gene assigned.
- Xyl-L-Ser [endoplasmic reticulum] → Xyl-L-Ser [Golgi apparatus]. HMR_7201, no gene assigned.
- GDP [cytosol] + H+ [cytosol] → GDP [Golgi apparatus] + H+ [Golgi apparatus]. HMR_7743, encoded by KPNA6 or XPO7 or XPO6.
- PAP [Golgi apparatus] → PAP [cytosol]. HMR_8793, no gene assigned.
- Pi [Golgi apparatus] → Pi [cytosol]. HMR_8834, no gene assigned.
- (alpha-D-mannosyl)8-beta-D-mannosyl-diacetylchitobiosyl-L-asparagine (protein) [endoplasmic reticulum] → (alpha-D-mannosyl)8-beta-D-mannosyl-diacetylchitobiosyl-L-asparagine (protein) [Golgi apparatus]. HMR_7307, no gene assigned.
- O2 [cytosol] → O2 [endoplasmic reticulum]. HMR_4894, no gene assigned.
- H+ [cytosol] + Pi [cytosol] → H+ [endoplasmic reticulum] + Pi [endoplasmic reticulum]. HMR_5342, encoded by SLC17A7.
- dolichyl-phosphate-D-mannose [cytosol] → dolichyl-phosphate-D-mannose [endoplasmic reticulum]. HMR_7272, no gene assigned.
- G00006 [cytosol] → G00006 [endoplasmic reticulum]. HMR_7273, no gene assigned.
- SAM [cytosol] → SAM [endoplasmic reticulum]. HMR_7766, no gene assigned.
- FADH2 [cytosol] → FADH2 [endoplasmic reticulum]. HMR_7789, no gene assigned.
- mannose [endoplasmic reticulum] → mannose [cytosol]. HMR_8919, no gene assigned.
- mannose [cytosol] → mannose [extracellular]. HMR_4973, encoded by SLC2A1.
- mannose [extracellular] → mannose [cytosol]. (reversible), encoded by SLC2A1.
- 5-hydroxy-L-tryptophan [cytosol] + ATP [cytosol] + H2O [cytosol] → 5-hydroxy-L-tryptophan [extracellular] + ADP [cytosol] + H+ [cytosol] + Pi [cytosol]. 5-Hydroxy-L-Tryptophan Secretion via Secretory Vesicle (ATP Driven) (EC 1.13.11.52), encoded by SLC18A2.
- ATP [cytosol] + biotin [extracellular] + H2O [cytosol] + Na+ [extracellular] → ADP [cytosol] + biotin [cytosol] + H+ [cytosol] + Na+ [cytosol] + Pi [cytosol]. Biotin Transport via Sodium Symport, encoded by SLC5A6.
- ATP [cytosol] + H2O [cytosol] + histamine [cytosol] → ADP [cytosol] + H+ [cytosol] + histamine [extracellular] + Pi [cytosol]. Histamine Secretion via Secretory Vesicle (ATP Driven) (EC 2.7.1.1), encoded by SLC18A2.
- ATP [cytosol] + H2O [cytosol] + lipoic acid [extracellular] + Na+ [extracellular] → ADP [cytosol] + H+ [cytosol] + lipoic acid [cytosol] + Na+ [cytosol] + Pi [cytosol]. Transport of Lipoate  via Sodium Symport, encoded by SLC5A6.
- Na+ [extracellular] → Na+ [cytosol]. Sodium Transport (Uniport), encoded by SLC5A3.
- Na+ [cytosol] + NH4+ [extracellular] → Na+ [extracellular] + NH4+ [cytosol]. Sodium/Ammonium Proton Antiporter, encoded by SLC9A1.
- Pi [endoplasmic reticulum] → Pi [cytosol]. Phosphate Transport, Endoplasmic Reticulum, encoded by SLC37A4.
- ATP [cytosol] + H2O [cytosol] + Na+ [extracellular] + pantothenate [extracellular] → ADP [cytosol] + H+ [cytosol] + Na+ [cytosol] + pantothenate [cytosol] + Pi [cytosol]. Pantothenate Sodium Symporter Ii, encoded by SLC5A6.
- 2 H2O [mitochondria] + thiamin-PP [cytosol] → 2 H2O [cytosol] + thiamin-PP [mitochondria]. Thiamine Diphosphate Transport in via Anion Antiport, Mitochondria, no gene assigned.
- 3 H2O [extracellular] + thiamin-PPP [cytosol] → 3 H2O [cytosol] + thiamin-PPP [extracellular]. Thiamine Triphosphate Transport in via Anion Antiport, encoded by SLC19A1.
- ATP [cytosol] + H2O [cytosol] + urate [cytosol] → ADP [cytosol] + H+ [cytosol] + Pi [cytosol] + urate [extracellular]. ATP-Binding Cassette (ABC) Tcdb:3.A.1.208.7 (EC 2.3.1.86), encoded by ABCC4.
- ATP [cytosol] + H2O [cytosol] + propanoyl-CoA [cytosol] → ADP [cytosol] + H+ [cytosol] + Pi [cytosol] + propanoyl-CoA [peroxisome]. ATP-Binding Cassette (ABC) Tcdb:3.A.1.203.3, encoded by ABCD1.
- 1.5 Na+ [extracellular] + Pi [extracellular] → 1.5 Na+ [cytosol] + Pi [cytosol]. Phosphate Transport In/Out via Na+ Symporter, encoded by SLC20A1 or SLC20A2.
- ATP [cytosol] + H2O [cytosol] + Pristanoyl Coenzyme A [cytosol] → ADP [cytosol] + H+ [cytosol] + Pi [cytosol] + Pristanoyl Coenzyme A [peroxisome]. Transport of Pristanoylcoa from Cytosol to Peroxisomes., encoded by ABCD3.
- ATP [cytosol] + H2O [cytosol] + stearoyl-CoA [cytosol] → ADP [cytosol] + H+ [cytosol] + Pi [cytosol] + stearoyl-CoA [peroxisome]. Transport of Stearoyl Coenzyme A from Cytosol to Peroxisomes, encoded by ABCD1.
- (6Z,9Z,12Z,15Z)-octadecatetraenoyl-CoA [cytosol] + ATP [cytosol] + H2O [cytosol] → ADP [cytosol] + H+ [cytosol] + Pi [cytosol] + (6Z,9Z,12Z,15Z)-octadecatetraenoyl-CoA [peroxisome]. Transport of Stearidonylcoa into Peroxisomes., encoded by ABCD1.
- ascorbate [extracellular] + ATP [cytosol] + H2O [cytosol] + 2 Na+ [extracellular] → ADP [cytosol] + ascorbate [cytosol] + H+ [cytosol] + 2 Na+ [cytosol] + Pi [cytosol]. Transport of L-Ascorbate by Svct1 Or Svct2 Transporter, encoded by SLC23A2.
- beta-alanine [extracellular] + H+ [extracellular] → beta-alanine [cytosol] + H+ [cytosol]. Transport of Beta Alanine by Pat1 in Renal And Intestinal Cells, encoded by SLC36A1.
- H+ [lysosome] + histidine [lysosome] → H+ [cytosol] + histidine [cytosol]. Transport of L-Histidine by Hpt3 Or Hpt4 Peptide Transporters, encoded by SLC15A3 or SLC15A4.
- H+ [extracellular] + taurine [extracellular] → H+ [cytosol] + taurine [cytosol]. Transport of Taurine by Pat1, encoded by SLC36A1.
- ATP [cytosol] + biotin [extracellular] + H2O [cytosol] + 2 Na+ [extracellular] → ADP [cytosol] + biotin [cytosol] + H+ [cytosol] + 2 Na+ [cytosol] + Pi [cytosol]. Biotin Transport via Sodium Symport, encoded by SLC5A6.
- ATP [cytosol] + H2O [cytosol] + 2 Na+ [extracellular] + pantothenate [extracellular] → ADP [cytosol] + H+ [cytosol] + 2 Na+ [cytosol] + pantothenate [cytosol] + Pi [cytosol]. Pantothenate Sodium Symporter Ii, encoded by SLC5A6.
- ubiquinone [cytosol] → ubiquinone [mitochondria]. Transport of Ubiquinone into Mitochondria, no gene assigned.
- Na+ [cytosol] + O-propanoylcarnitine [cytosol] → Na+ [extracellular] + O-propanoylcarnitine [extracellular]. Transport of O-Propanoylcarnitine, encoded by SLC22A5.
- (6Z,9Z)-octadecadienoylcarnitine [cytosol] + Na+ [cytosol] → Na+ [extracellular] + (6Z,9Z)-octadecadienoylcarnitine [extracellular]. Transport of 6Z,9Z-Octadecadienoylcarnitine, encoded by SLC22A5.
- Na+ [cytosol] + octadecenoylcarnitine(5) [cytosol] → Na+ [extracellular] + octadecenoylcarnitine(5) [extracellular]. Transport of L-Oleoylcarnitine, encoded by SLC22A5.
- Na+ [cytosol] + stearoylcarnitine [cytosol] → Na+ [extracellular] + stearoylcarnitine [extracellular]. Transport of O-Octadecanoyl-R-Carnitine, encoded by SLC22A5.
- L-palmitoylcarnitine [cytosol] + Na+ [cytosol] → Na+ [extracellular] + L-palmitoylcarnitine [extracellular]. Transport of L-Palmitoylcarnitine, encoded by SLC22A5.
- Na+ [cytosol] + palmitoleoyl-carnitine [cytosol] → Na+ [extracellular] + palmitoleoyl-carnitine [extracellular]. Transport of Palmitoleoyl-Carnitine, encoded by SLC22A5.
- SAM [cytosol] → SAM [extracellular]. Transport of S-Adenosyl-L-Methionine, Paracellular Transport (EC 3.1.1.4), no gene assigned.
- ATP [cytosol] + H2O [cytosol] + lithocholate [cytosol] → ADP [cytosol] + H+ [cytosol] + lithocholate [extracellular] + Pi [cytosol]. Transport of Lithocholate, Active Transport (EC 6.3.2.11), encoded by ABCC3.
- 5beta-cholestane-3alpha,7alpha,26-triol [cytosol] + ATP [cytosol] + H2O [cytosol] → ADP [cytosol] + H+ [cytosol] + Pi [cytosol] + 5beta-cholestane-3alpha,7alpha,26-triol [extracellular]. Transport of 5Beta-Cholestane-3Alpha, 7Alpha, 26-Triol, Active Transport, encoded by ABCC3.
- ATP [cytosol] + H2O [cytosol] + 7-Ketolithocholate [cytosol] → ADP [cytosol] + H+ [cytosol] + Pi [cytosol] + 7-Ketolithocholate [extracellular]. Transport of 7-Ketolithocholate, Active Transport, encoded by ABCC3.
- ATP [cytosol] + H2O [cytosol] + SM pool [cytosol] → ADP [cytosol] + H+ [cytosol] + Pi [cytosol] + SM pool [extracellular]. Extracellular Transport of Sphingomyeline, Active Transport (EC 3.6.3.44), encoded by ABCC1.
- Na+ [extracellular] + selenomethionine [extracellular] → Na+ [cytosol] + selenomethionine [cytosol]. Transport in via Sodium Symport into Extracellular Space, encoded by SLC38A1 or SLC38A2 or SLC22A5 or SLC6A14.
- 5(S)-HEPE [cytosol] + ATP [cytosol] + H2O [cytosol] → ADP [cytosol] + H+ [cytosol] + Pi [cytosol] + 5(S)-HEPE [extracellular]. Transport (ATP-Dependent) into Extracellular Space, encoded by ABCC1 or ABCC4.
- 5,15-DiHETE [cytosol] + ATP [cytosol] + H2O [cytosol] → ADP [cytosol] + H+ [cytosol] + Pi [cytosol] + 5,15-DiHETE [extracellular]. Transport (ATP-Dependent) into Extracellular Space (EC 3.6.3.44), encoded by ABCC1 or ABCC4.
- 15-deoxy-prostaglandin J2 [cytosol] + ATP [cytosol] + H2O [cytosol] → ADP [cytosol] + H+ [cytosol] + Pi [cytosol] + 15-deoxy-prostaglandin J2 [extracellular]. Transport (ATP-Dependent) into Extracellular Space, encoded by ABCC1 or ABCC4.
- 11-dehydro-thromboxane B2 [cytosol] + ATP [cytosol] + H2O [cytosol] → ADP [cytosol] + H+ [cytosol] + Pi [cytosol] + 11-dehydro-thromboxane B2 [extracellular]. Transport (ATP-Dependent) into Extracellular Space (EC 3.6.3.44), encoded by ABCC1 or ABCC4.
- Na+ [extracellular] + hexadecenoylcarnitine(9) [extracellular] → hexadecenoylcarnitine(9) [cytosol] + Na+ [cytosol]. Uptake via Octn2 Transporter into Extracellular Space, encoded by SLC1A5 or SLC22A5.
- calcitriol [extracellular] → calcitriol [cytosol]. Transport As Vitamin D, encoded by SCARB1.
- 5alpha-androstane-3,17-dione [endoplasmic reticulum] + ATP [cytosol] + H2O [cytosol] → 5alpha-androstane-3,17-dione [cytosol] + ADP [cytosol] + H+ [cytosol] + Pi [cytosol]. Transport of 5Alpha-Androstane-3, 17-Dione, Endoplasmatic Reticulum, no gene assigned.
- ATP [cytosol] + H2O [cytosol] + Dopamine-4-O-Glucuronide [cytosol] → ADP [cytosol] + H+ [cytosol] + Pi [cytosol] + Dopamine-4-O-Glucuronide [extracellular]. Dopamine 4-O-Glucuronide Transport (EC 3.6.3.44), encoded by ABCC1.
- ATP [cytosol] + H2O [cytosol] + Dopamine-3-O-Glucuronide [cytosol] → ADP [cytosol] + H+ [cytosol] + Pi [cytosol] + Dopamine-3-O-Glucuronide [extracellular]. Dopamine 3-O-Glucuronide Transport (EC 3.6.3.44), encoded by ABCC1.
- 5-S-glutathionyl-L-dopa [cytosol] + ATP [cytosol] + H2O [cytosol] → ADP [cytosol] + H+ [cytosol] + Pi [cytosol] + 5-S-glutathionyl-L-dopa [extracellular]. Transport of 5-S-Glutathionyl-L-Dopa (EC 3.6.3.44), encoded by RALBP1 or ABCC1.
- 5-S-glutathionyl-dopamine [cytosol] + ATP [cytosol] + H2O [cytosol] → ADP [cytosol] + H+ [cytosol] + Pi [cytosol] + 5-S-glutathionyl-dopamine [extracellular]. Transport of 5-S-Glutathionyl-Dopamine (EC 3.6.3.44), encoded by RALBP1 or ABCC1.
- GA1 [extracellular] → GA1 [lysosome]. Ganglioside Ga1 (Asialo Gm1) Endocytosis, no gene assigned.
- Galactosyl Glucosyl Ceramide [extracellular] → Galactosyl Glucosyl Ceramide [Golgi apparatus]. Lactosylceramide Endocytosis, no gene assigned.
- Ganglioside Gm1 [extracellular] → Ganglioside Gm1 [lysosome]. Ganglioside Gm1 Endocytosis, no gene assigned.
- dihydroceramide pool [cytosol] → dihydroceramide pool [Golgi apparatus]. Dihydroceramide Transport, Golgi Apparatus, no gene assigned.
- dihydroceramide pool [cytosol] → dihydroceramide pool [endoplasmic reticulum]. Dihydroceramide Transport, Endoplasmatic Reticulum, no gene assigned.
- ADP [Golgi apparatus] + ATP [cytosol] → ADP [cytosol] + ATP [Golgi apparatus]. ADP/ATP Transporter, Golgi, no gene assigned.
- ATP [cytosol] + H2O [cytosol] + Cholic acid-24glucuronide, CA-24G [cytosol] → ADP [cytosol] + H+ [cytosol] + Pi [cytosol] + Cholic acid-24glucuronide, CA-24G [extracellular]. Glucuronidated bile acid excretion (CA-24G), encoded by ABCC3.
- ATP [cytosol] + H2O [cytosol] + Chenodeoxycholic acid-24glucuronide, CDCA-24G [cytosol] → ADP [cytosol] + H+ [cytosol] + Pi [cytosol] + Chenodeoxycholic acid-24glucuronide, CDCA-24G [extracellular]. Glucuronidated bile acid excretion (CDCA-24G), encoded by ABCC3.
- ATP [cytosol] + H2O [cytosol] + Chenodeoxycholic acid-3glucuronide, CDCA-3G [cytosol] → ADP [cytosol] + H+ [cytosol] + Pi [cytosol] + Chenodeoxycholic acid-3glucuronide, CDCA-3G [extracellular]. Glucuronidated bile acid excretion (CDCA-3G), encoded by ABCC3.
- ATP [cytosol] + H2O [cytosol] + Deoxycholic acid-24glucuronide, CDA-24G [cytosol] → ADP [cytosol] + H+ [cytosol] + Pi [cytosol] + Deoxycholic acid-24glucuronide, CDA-24G [extracellular]. Glucuronidated bile acid excretion (DCA-24g), encoded by ABCC3.
- ATP [cytosol] + H2O [cytosol] + Deoxycholic acid-3glucuronide, CDA-3G [cytosol] → ADP [cytosol] + H+ [cytosol] + Pi [cytosol] + Deoxycholic acid-3glucuronide, CDA-3G [extracellular]. Glucuronidated bile acid excretion (DCA-3G), encoded by ABCC3.
- ATP [cytosol] + H2O [cytosol] + Hyocholic acid-24glucuronide, HCA-24G [cytosol] → ADP [cytosol] + H+ [cytosol] + Pi [cytosol] + Hyocholic acid-24glucuronide, HCA-24G [extracellular]. Glucuronidated bile acid excretion (HCA-24G), encoded by ABCC3.
- ATP [cytosol] + H2O [cytosol] + Hyocholic acid-6glucuronide, HCA-6G [cytosol] → ADP [cytosol] + H+ [cytosol] + Pi [cytosol] + Hyocholic acid-6glucuronide, HCA-6G [extracellular]. Glucuronidated bile acid excretion (HCA-6G), encoded by ABCC3.
- ATP [cytosol] + H2O [cytosol] + Hyodeoxycholic acid-24glucuronide, HDCA-24G [cytosol] → ADP [cytosol] + H+ [cytosol] + Pi [cytosol] + Hyodeoxycholic acid-24glucuronide, HDCA-24G [extracellular]. Glucuronidated bile acid excretion (HDCA-24G), encoded by ABCC3.
- ATP [cytosol] + H2O [cytosol] + Hyodeoxycholic acid-6glucuronide, HDCA-6G [cytosol] → ADP [cytosol] + H+ [cytosol] + Pi [cytosol] + Hyodeoxycholic acid-6glucuronide, HDCA-6G [extracellular]. Glucuronidated bile acid excretion (HDCA-6G), encoded by ABCC3.
- ATP [cytosol] + H2O [cytosol] + Lithocholic acid-24glucuronide, CDCA-24G [cytosol] → ADP [cytosol] + H+ [cytosol] + Pi [cytosol] + Lithocholic acid-24glucuronide, CDCA-24G [extracellular]. Glucuronidated bile acid excretion (LCA-24G), encoded by ABCC3.
- ATP [cytosol] + H2O [cytosol] + Lithocholic acid-3glucuronide, CDCA-3G [cytosol] → ADP [cytosol] + H+ [cytosol] + Pi [cytosol] + Lithocholic acid-3glucuronide, CDCA-3G [extracellular]. Glucuronidated bile acid excretion (LCA-3G), encoded by ABCC3.
- H+ [inner mitochondria] → H+ [mitochondria]. Htmi, encoded by SLC25A14 or SLC25A27.
- fatty acid-LD-PE pool [cytosol] → fatty acid-LD-PE pool [extracellular]. HMR_10004, no gene assigned.
- heparan sulfate [Golgi apparatus] → heparan sulfate [cytosol]. HMR_10021, no gene assigned.
- biomass [cytosol] → biomass [extracellular]. HMR_10023, no gene assigned.
- O2 [cytosol] → O2 [mitochondria]. HMR_4898, no gene assigned.
- NH3 [cytosol] → NH3 [mitochondria]. HMR_4874, no gene assigned.
- phenylalanine [mitochondria] + H+ [inner mitochondria] → H+ [mitochondria] + phenylalanine [cytosol]. HMR_5116, no gene assigned.
- CO2 [cytosol] → CO2 [mitochondria]. HMR_4922, no gene assigned.
- O2 [cytosol] → O2 [peroxisome]. HMR_4900, no gene assigned.
- NADP+ [peroxisome] → NADP+ [cytosol]. HMR_7777, no gene assigned.
- NADPH [cytosol] → NADPH [peroxisome]. HMR_7779, no gene assigned.
- H+ [cytosol] → H+ [nucleus]. HMR 1095, no gene assigned.
- GDP [cytosol] → GDP [Golgi apparatus]. Transport of Guanosine-5'-Diphosphate (EC 2.1.2.10), no gene assigned.
- NH3 [extracellular] → NH3 [cytosol]. (reversible), encoded by RHAG.
- O2 [extracellular] → O2 [cytosol]. (reversible), no gene assigned.
- CO2 [extracellular] → CO2 [cytosol]. (reversible), no gene assigned.
- ATP [extracellular] → ATP [cytosol]. (reversible), no gene assigned.
- CoA [mitochondria] → CoA [cytosol]. (reversible), encoded by SLC25A16.
- NH4+ [mitochondria] → NH4+ [cytosol]. (reversible), encoded by RHAG.
- ADP [mitochondria] + ATP [cytosol] → ADP [cytosol] + ATP [mitochondria]. (reversible), encoded by SLC25A5 or SLC25A4 or ENSG00000169100.
- SAH [mitochondria] + SAM [cytosol] → SAH [cytosol] + SAM [mitochondria]. (reversible), encoded by SLC25A26.
- NH3 [nucleus] → NH3 [cytosol]. (reversible), no gene assigned.
- SAM [nucleus] → SAM [cytosol]. (reversible), no gene assigned.
- SAH [nucleus] → SAH [cytosol]. (reversible), no gene assigned.
- GTP [nucleus] → GTP [cytosol]. (reversible), no gene assigned.
- AMP [lysosome] → AMP [cytosol]. (reversible), no gene assigned.
- CMP [lysosome] → CMP [cytosol]. (reversible), no gene assigned.
- CoA [lysosome] → CoA [cytosol]. (reversible), no gene assigned.
- H2O2 [lysosome] → H2O2 [cytosol]. (reversible), no gene assigned.
- H2O [Golgi apparatus] → H2O [cytosol]. (reversible), no gene assigned.
- GDP [Golgi apparatus] + H+ [Golgi apparatus] → GDP [cytosol] + H+ [cytosol]. (reversible), encoded by KPNA6 or XPO7 or XPO6.
- O2 [endoplasmic reticulum] → O2 [cytosol]. (reversible), no gene assigned.
- H+ [endoplasmic reticulum] + Pi [endoplasmic reticulum] → H+ [cytosol] + Pi [cytosol]. (reversible), encoded by SLC17A7.
- SAM [endoplasmic reticulum] → SAM [cytosol]. (reversible), no gene assigned.
- Na+ [cytosol] → Na+ [extracellular]. Sodium Transport (Uniport) (reversible), encoded by SLC5A3.
- Na+ [extracellular] + NH4+ [cytosol] → Na+ [cytosol] + NH4+ [extracellular]. Sodium/Ammonium Proton Antiporter (reversible), encoded by SLC9A1.
- Pi [cytosol] → Pi [endoplasmic reticulum]. Phosphate Transport, Endoplasmic Reticulum (reversible), encoded by SLC37A4.
- 1.5 Na+ [cytosol] + Pi [cytosol] → 1.5 Na+ [extracellular] + Pi [extracellular]. Phosphate Transport In/Out via Na+ Symporter (reversible), encoded by SLC20A1 or SLC20A2.
- ubiquinone [mitochondria] → ubiquinone [cytosol]. Transport of Ubiquinone into Mitochondria (reversible), no gene assigned.
- SAM [extracellular] → SAM [cytosol]. Transport of S-Adenosyl-L-Methionine, Paracellular Transport (reversible) (EC 3.1.1.4), no gene assigned.
- O2 [mitochondria] → O2 [cytosol]. (reversible), no gene assigned.
- NH3 [mitochondria] → NH3 [cytosol]. (reversible), no gene assigned.
- CO2 [mitochondria] → CO2 [cytosol]. (reversible), no gene assigned.
- O2 [peroxisome] → O2 [cytosol]. (reversible), no gene assigned.
- H+ [nucleus] → H+ [cytosol]. (reversible), no gene assigned.
- GDP [Golgi apparatus] → GDP [cytosol]. Transport of Guanosine-5'-Diphosphate  (reversible) (EC 2.1.2.10), no gene assigned.
- cholate [peroxisome] + 0.00017815 prot_Q9Y2P5 [extracellular] → cholate [cytosol]. (No1), encoded by SLC27A5.
- 2 ATP [cytosol] + cholate [cytosol] + 2 H2O [cytosol] → 2 ADP [cytosol] + cholate [extracellular] + 2 Pi [cytosol]. HMR_1849, encoded by ABCC3.
- ATP [cytosol] + cholate [cytosol] + H2O [cytosol] → ADP [cytosol] + cholate [extracellular] + Pi [cytosol]. HMR_8658, encoded by ABCC3.
- ATP [cytosol] + cholate [cytosol] + H2O [cytosol] → ADP [cytosol] + cholate [extracellular] + H+ [cytosol] + Pi [cytosol]. ABC Bile Acid Transporter (EC 2.7.7.15), encoded by ABCC3.
- cholate [mitochondria] + 0.00017815 prot_Q9Y2P5 [extracellular] → cholate [cytosol]. (No1), encoded by SLC27A5.
- NADH [mitochondria] + NADP+ [mitochondria] + H+ [inner mitochondria] + 3.4e-06 prot_Q13423 [extracellular] → H+ [mitochondria] + NAD+ [mitochondria] + NADPH [mitochondria]. (No1), encoded by NNT.
- VLDL → pmet_HMR_0006 in the extracellular. (arm), encoded by MGLL or ABHD12 or SDC1 or HSPG2 or ABHD6 or GPIHBP1.
- 0.00024582 prot_Q99685 + pmet_HMR_0006 → 10385 TAG-VLDL pool + VLDL remnant in the extracellular. (No1), encoded by MGLL.
- VLDL remnant [extracellular] → VLDL remnant [lysosome]. HMR_5241, encoded by LDLR.
- 0.00024582 prot_Q8N2K0 + pmet_HMR_0006 → 10385 TAG-VLDL pool + VLDL remnant in the extracellular. (No2), encoded by ABHD12.
- 0.00024582 prot_P18827 + pmet_HMR_0006 → 10385 TAG-VLDL pool + VLDL remnant in the extracellular. (No3), encoded by SDC1.
- 0.00024582 prot_P98160 + pmet_HMR_0006 → 10385 TAG-VLDL pool + VLDL remnant in the extracellular. (No4), encoded by HSPG2.
- 0.00024582 prot_Q9BV23 + pmet_HMR_0006 → 10385 TAG-VLDL pool + VLDL remnant in the extracellular. (No5), encoded by ABHD6.
- 0.00024582 prot_Q8IV16 + pmet_HMR_0006 → 10385 TAG-VLDL pool + VLDL remnant in the extracellular. (No6), encoded by GPIHBP1.
- FAD → pmet_HMR_6512 in the cytosol. (arm), encoded by MTREX or PHPT1 or MTMR1 or PLPP1 or TRNT1 or MTMR2 or SGPP1 or MTMR6 or PLPP2 or PLPP3.
- pmet_HMR_6512 [cytosol] + 1.2513e-05 prot_P42285 [extracellular] → FAD [extracellular]. (No1), encoded by MTREX.
- 1.5432e-05 prot_Q9NRX4 [extracellular] + pmet_HMR_6512 [cytosol] → FAD [extracellular]. (No2), encoded by PHPT1.
- 2.8607e-07 prot_Q13613 [extracellular] + pmet_HMR_6512 [cytosol] → FAD [extracellular]. (No3), encoded by MTMR1.
- 7.8468e-07 prot_O14494 [extracellular] + pmet_HMR_6512 [cytosol] → FAD [extracellular]. (No4), encoded by PLPP1.
- pmet_HMR_6512 [cytosol] + 0.0030864 prot_Q96Q11 [extracellular] → FAD [extracellular]. (No5), encoded by TRNT1.
- 2.8607e-07 prot_Q13614 [extracellular] + pmet_HMR_6512 [cytosol] → FAD [extracellular]. (No6), encoded by MTMR2.
- 2.8607e-07 prot_Q9BX95 [extracellular] + pmet_HMR_6512 [cytosol] → FAD [extracellular]. (No7), encoded by SGPP1.
- 2.8607e-07 prot_Q9Y217 [extracellular] + pmet_HMR_6512 [cytosol] → FAD [extracellular]. (No8), encoded by MTMR6.
- 7.8468e-07 prot_O43688 [extracellular] + pmet_HMR_6512 [cytosol] → FAD [extracellular]. (No9), encoded by PLPP2.
- 7.8468e-07 prot_O14495 [extracellular] + pmet_HMR_6512 [cytosol] → FAD [extracellular]. (No10), encoded by PLPP3.
- GDP [cytosol] + GTP [mitochondria] + 5.2411e-06 prot_P47895 [extracellular] → GDP [mitochondria] + GTP [cytosol]. (No1), encoded by ALDH1A3.
- cob(II)alamin [cytosol] + 1.1574e-06 prot_Q8IVH4 [extracellular] → cob(II)alamin [mitochondria]. (No1), encoded by ENSG00000151611.
- ADP [cytosol] + ATP [peroxisome] → pmet_HMR_4908 [cytosol]. (arm), encoded by NME1-NME2 or NME3 or NME4 or NME7 or NME6 or NME1 or NME2.
- 1.0522e-06 prot_Q13232 [extracellular] + pmet_HMR_4908 [cytosol] → ADP [peroxisome] + ATP [cytosol]. (No1), encoded by NME3.
- 1.0522e-06 prot_O00746 [extracellular] + pmet_HMR_4908 [cytosol] → ADP [peroxisome] + ATP [cytosol]. (No2), encoded by NME4.
- 1.0522e-06 prot_Q9Y5B8 [extracellular] + pmet_HMR_4908 [cytosol] → ADP [peroxisome] + ATP [cytosol]. (No3), encoded by NME7.
- 1.0522e-06 prot_O75414 [extracellular] + pmet_HMR_4908 [cytosol] → ADP [peroxisome] + ATP [cytosol]. (No4), encoded by NME6.
- 1.0522e-06 prot_P15531 [extracellular] + pmet_HMR_4908 [cytosol] → ADP [peroxisome] + ATP [cytosol]. (No5), encoded by NME1.
- 1.0522e-06 prot_P22392 [extracellular] + pmet_HMR_4908 [cytosol] → ADP [peroxisome] + ATP [cytosol]. (No6), encoded by NME2.
- ADP [lysosome] + ATP [cytosol] → pmet_HMR_4907 [lysosome]. (arm), encoded by NME1-NME2 or NME3 or NME4 or NME7 or NME6 or NME1 or NME2.
- 1.0522e-06 prot_Q13232 [extracellular] + pmet_HMR_4907 [lysosome] → ADP [cytosol] + ATP [lysosome]. (No1), encoded by NME3.
- 1.0522e-06 prot_O00746 [extracellular] + pmet_HMR_4907 [lysosome] → ADP [cytosol] + ATP [lysosome]. (No2), encoded by NME4.
- 1.0522e-06 prot_Q9Y5B8 [extracellular] + pmet_HMR_4907 [lysosome] → ADP [cytosol] + ATP [lysosome]. (No3), encoded by NME7.
- 1.0522e-06 prot_O75414 [extracellular] + pmet_HMR_4907 [lysosome] → ADP [cytosol] + ATP [lysosome]. (No4), encoded by NME6.
- 1.0522e-06 prot_P15531 [extracellular] + pmet_HMR_4907 [lysosome] → ADP [cytosol] + ATP [lysosome]. (No5), encoded by NME1.
- 1.0522e-06 prot_P22392 [extracellular] + pmet_HMR_4907 [lysosome] → ADP [cytosol] + ATP [lysosome]. (No6), encoded by NME2.
- ADP [endoplasmic reticulum] + ATP [cytosol] → pmet_HMR_4906 [endoplasmic reticulum]. (arm), encoded by NME1-NME2 or NME3 or NME4 or NME7 or NME6 or NME1 or NME2.
- 1.0522e-06 prot_Q13232 [extracellular] + pmet_HMR_4906 [endoplasmic reticulum] → ADP [cytosol] + ATP [endoplasmic reticulum]. (No1), encoded by NME3.
- 1.0522e-06 prot_O00746 [extracellular] + pmet_HMR_4906 [endoplasmic reticulum] → ADP [cytosol] + ATP [endoplasmic reticulum]. (No2), encoded by NME4.
- 1.0522e-06 prot_Q9Y5B8 [extracellular] + pmet_HMR_4906 [endoplasmic reticulum] → ADP [cytosol] + ATP [endoplasmic reticulum]. (No3), encoded by NME7.
- 1.0522e-06 prot_O75414 [extracellular] + pmet_HMR_4906 [endoplasmic reticulum] → ADP [cytosol] + ATP [endoplasmic reticulum]. (No4), encoded by NME6.
- 1.0522e-06 prot_P15531 [extracellular] + pmet_HMR_4906 [endoplasmic reticulum] → ADP [cytosol] + ATP [endoplasmic reticulum]. (No5), encoded by NME1.
- 1.0522e-06 prot_P22392 [extracellular] + pmet_HMR_4906 [endoplasmic reticulum] → ADP [cytosol] + ATP [endoplasmic reticulum]. (No6), encoded by NME2.
- ATP + H2O → pmet_ATPasel in the cytosol. V-Type ATPase, H+ Transporting, Lysosomal (arm), encoded by ((ATP6V0A1 and ATP6V0E1 and ATP6V0B and ATP6V0D1 and ATP6V0C) or (TCIRG1 and ATP6V0E1 and ATP6V0B and ATP6V0D1 and ATP6V0C) or (ATP6V0E1 and ATP6V0B and ATP6V0D1 and ATP6V0A2 and ATP6V0C)) and ((ATP6V1H and ATP6V1D and ATP6V1A and ATP6V1B1 and ATP6V1F and ATP6V1G1 and ATP6V1C1 and ATP6V1E2) or (ATP6V1H and ATP6V1D and ATP6V1A and ATP6V1F and ATP6V1G1 and ATP6V1C2 and ATP6V1B2 and ATP6V1E2) or (ATP6V1H and ATP6V1D and ATP6V1A and ATP6V1F and ATP6V1E1 and ATP6V1G1 and ATP6V1B2 and ATP6V1C1) or (ATP6V1H and ATP6V1D and ATP6V1A and ATP6V1B1 and ATP6V1F and ATP6V1E1 and ATP6V1G1 and ATP6V1C1) or (ATP6V1H and ATP6V1D and ATP6V1A and ATP6V1F and ATP6V1B2 and ATP6V1C1 and ATP6V1G2 and ATP6V1E2) or (ATP6V1H and ATP6V1D and ATP6V1A and ATP6V1F and ATP6V1C2 and ATP6V1B2 and ATP6V1G2 and ATP6V1E2) or (ATP6V1H and ATP6V1D and ATP6V1A and ATP6V1F and ATP6V1E1 and ATP6V1B2 and ATP6V1C1 and ATP6V1G2) or (ATP6V1H and ATP6V1D and ATP6V1A and ATP6V1B1 and ATP6V1F and ATP6V1E1 and ATP6V1C2 and ATP6V1G2) or (ATP6V1H and ATP6V1D and ATP6V1A and ATP6V1B1 and ATP6V1F and ATP6V1C2 and ATP6V1G2 and ATP6V1E2) or (ATP6V1H and ATP6V1D and ATP6V1A and ATP6V1B1 and ATP6V1F and ATP6V1E1 and ATP6V1C1 and ATP6V1G2) or (ATP6V1H and ATP6V1D and ATP6V1A and ATP6V1B1 and ATP6V1F and ATP6V1C1 and ATP6V1G2 and ATP6V1E2) or (ATP6V1H and ATP6V1D and ATP6V1A and ATP6V1F and ATP6V1E1 and ATP6V1C2 and ATP6V1B2 and ATP6V1G2) or (ATP6V1H and ATP6V1D and ATP6V1A and ATP6V1B1 and ATP6V1F and ATP6V1G1 and ATP6V1C2 and ATP6V1E2) or (ATP6V1H and ATP6V1D and ATP6V1A and ATP6V1B1 and ATP6V1F and ATP6V1E1 and ATP6V1G1 and ATP6V1C2) or (ATP6V1H and ATP6V1D and ATP6V1A and ATP6V1F and ATP6V1E1 and ATP6V1G1 and ATP6V1C2 and ATP6V1B2) or (ATP6V1H and ATP6V1D and ATP6V1A and ATP6V1F and ATP6V1G1 and ATP6V1B2 and ATP6V1C1 and ATP6V1E2)).
- pmet_ATPasel [cytosol] + 7.1225e-07 prot_O15342 [extracellular] + 7.1225e-07 prot_P27449 [extracellular] + 7.1225e-07 prot_P61421 [extracellular] + 7.1225e-07 prot_Q93050 [extracellular] + 7.1225e-07 prot_Q99437 [extracellular] → ADP [cytosol] + H+ [lysosome] + Pi [cytosol]. V-Type ATPase, H+ Transporting, Lysosomal (No1), encoded by ATP6V0A1 and ATP6V0E1 and ATP6V0B and ATP6V0D1 and ATP6V0C.
- pmet_ATPasel [cytosol] + 7.1225e-07 prot_O15342 [extracellular] + 7.1225e-07 prot_P27449 [extracellular] + 7.1225e-07 prot_P61421 [extracellular] + 7.1225e-07 prot_Q99437 [extracellular] + 7.1225e-07 prot_Q13488 [extracellular] → ADP [cytosol] + H+ [lysosome] + Pi [cytosol]. V-Type ATPase, H+ Transporting, Lysosomal (No2), encoded by TCIRG1 and ATP6V0E1 and ATP6V0B and ATP6V0D1 and ATP6V0C.
- pmet_ATPasel [cytosol] + 7.1225e-07 prot_O15342 [extracellular] + 7.1225e-07 prot_P27449 [extracellular] + 7.1225e-07 prot_P61421 [extracellular] + 7.1225e-07 prot_Q99437 [extracellular] + 7.1225e-07 prot_O75348 [extracellular] + 7.1225e-07 prot_P15313 [extracellular] + 7.1225e-07 prot_P21283 [extracellular] + 7.1225e-07 prot_P38606 [extracellular] + 7.1225e-07 prot_Q16864 [extracellular] + 7.1225e-07 prot_Q96A05 [extracellular] + 7.1225e-07 prot_Q9UI12 [extracellular] + 7.1225e-07 prot_Q9Y487 [extracellular] + 7.1225e-07 prot_Q9Y5K8 [extracellular] → ADP [cytosol] + H+ [lysosome] + Pi [cytosol]. V-Type ATPase, H+ Transporting, Lysosomal (No3), encoded by ATP6V0E1 and ATP6V0B and ATP6V0D1 and ATP6V0A2 and ATP6V0C and ATP6V1H and ATP6V1D and ATP6V1A and ATP6V1B1 and ATP6V1F and ATP6V1G1 and ATP6V1C1 and ATP6V1E2.
- pmet_ATPasel [cytosol] + 7.1225e-07 prot_O75348 [extracellular] + 7.1225e-07 prot_P38606 [extracellular] + 7.1225e-07 prot_Q16864 [extracellular] + 7.1225e-07 prot_Q96A05 [extracellular] + 7.1225e-07 prot_Q9UI12 [extracellular] + 7.1225e-07 prot_Q9Y5K8 [extracellular] + 7.1225e-07 prot_P21281 [extracellular] + 7.1225e-07 prot_Q8NEY4 [extracellular] → ADP [cytosol] + H+ [lysosome] + Pi [cytosol]. V-Type ATPase, H+ Transporting, Lysosomal (No4), encoded by ATP6V1H and ATP6V1D and ATP6V1A and ATP6V1F and ATP6V1G1 and ATP6V1C2 and ATP6V1B2 and ATP6V1E2.
- pmet_ATPasel [cytosol] + 7.1225e-07 prot_O75348 [extracellular] + 7.1225e-07 prot_P21283 [extracellular] + 7.1225e-07 prot_P38606 [extracellular] + 7.1225e-07 prot_Q16864 [extracellular] + 7.1225e-07 prot_Q9UI12 [extracellular] + 7.1225e-07 prot_Q9Y5K8 [extracellular] + 7.1225e-07 prot_P21281 [extracellular] + 7.1225e-07 prot_P36543 [extracellular] → ADP [cytosol] + H+ [lysosome] + Pi [cytosol]. V-Type ATPase, H+ Transporting, Lysosomal (No5), encoded by ATP6V1H and ATP6V1D and ATP6V1A and ATP6V1F and ATP6V1E1 and ATP6V1G1 and ATP6V1B2 and ATP6V1C1.
- pmet_ATPasel [cytosol] + 7.1225e-07 prot_O75348 [extracellular] + 7.1225e-07 prot_P15313 [extracellular] + 7.1225e-07 prot_P21283 [extracellular] + 7.1225e-07 prot_P38606 [extracellular] + 7.1225e-07 prot_Q16864 [extracellular] + 7.1225e-07 prot_Q9UI12 [extracellular] + 7.1225e-07 prot_Q9Y5K8 [extracellular] + 7.1225e-07 prot_P36543 [extracellular] → ADP [cytosol] + H+ [lysosome] + Pi [cytosol]. V-Type ATPase, H+ Transporting, Lysosomal (No6), encoded by ATP6V1H and ATP6V1D and ATP6V1A and ATP6V1B1 and ATP6V1F and ATP6V1E1 and ATP6V1G1 and ATP6V1C1.
- pmet_ATPasel [cytosol] + 7.1225e-07 prot_P21283 [extracellular] + 7.1225e-07 prot_P38606 [extracellular] + 7.1225e-07 prot_Q16864 [extracellular] + 7.1225e-07 prot_Q96A05 [extracellular] + 7.1225e-07 prot_Q9UI12 [extracellular] + 7.1225e-07 prot_Q9Y5K8 [extracellular] + 7.1225e-07 prot_P21281 [extracellular] + 7.1225e-07 prot_O95670 [extracellular] → ADP [cytosol] + H+ [lysosome] + Pi [cytosol]. V-Type ATPase, H+ Transporting, Lysosomal (No7), encoded by ATP6V1H and ATP6V1D and ATP6V1A and ATP6V1F and ATP6V1B2 and ATP6V1C1 and ATP6V1G2 and ATP6V1E2.
- pmet_ATPasel [cytosol] + 7.1225e-07 prot_P38606 [extracellular] + 7.1225e-07 prot_Q16864 [extracellular] + 7.1225e-07 prot_Q96A05 [extracellular] + 7.1225e-07 prot_Q9UI12 [extracellular] + 7.1225e-07 prot_Q9Y5K8 [extracellular] + 7.1225e-07 prot_P21281 [extracellular] + 7.1225e-07 prot_Q8NEY4 [extracellular] + 7.1225e-07 prot_O95670 [extracellular] → ADP [cytosol] + H+ [lysosome] + Pi [cytosol]. V-Type ATPase, H+ Transporting, Lysosomal (No8), encoded by ATP6V1H and ATP6V1D and ATP6V1A and ATP6V1F and ATP6V1C2 and ATP6V1B2 and ATP6V1G2 and ATP6V1E2.

Subsystem: Transport reactions